# Ascorbate and aldarate metabolism - Actinobacillus pleuropneumoniae AP76 (serotype 7)
KEGG pathway apa00053
Organism: Actinobacillus pleuropneumoniae AP76 (serotype 7) (Prokaryotes > Bacteria > other Gammaproteobacteria > Actinobacillus)
Projected from a reference pathway through KEGG orthologs, so not all of it need apply to this organism.
Class: Metabolism > Carbohydrate metabolism

[Ascorbate degradation, ascorbate => D-xylulose-5P (module M00550, complete in this genome)]
(1) Ascorbate => L-Ascorbate 6-phosphate. Protein N(pi)-phospho-L-histidine + Ascorbate <=> Protein histidine + L-Ascorbate 6-phosphate (R07671, EC 2.7.1.194). Catalysed by ascorbate PTS system EIIA or EIIAB component: ulaC (APP7_1760); ascorbate PTS system EIIB component: ulaA (APP7_1761), sgaB (APP7_1775); ascorbate PTS system EIIC component: ulaA (APP7_1761), ulaA (APP7_1774).
(2) L-Ascorbate 6-phosphate => 3-Dehydro-L-gulonate 6-phosphate. L-Ascorbate 6-phosphate + H2O <=> 3-Dehydro-L-gulonate 6-phosphate (R07677, EC 3.1.1.-). Catalysed by L-ascorbate 6-phosphate lactonase: ulaG (APP7_1762).
(3) 3-Dehydro-L-gulonate 6-phosphate => L-Xylulose 5-phosphate. 3-Dehydro-L-gulonate 6-phosphate + H+ <=> L-Xylulose 5-phosphate + CO2 (R07125, EC 4.1.1.85). Catalysed by 3-dehydro-L-gulonate-6-phosphate decarboxylase: ulaD (APP7_1759).
(4) L-Xylulose 5-phosphate => L-Ribulose 5-phosphate. L-Ribulose 5-phosphate <=> L-Xylulose 5-phosphate (R03244, EC 5.1.3.22). Catalysed by L-ribulose-5-phosphate 3-epimerase: APP7_1764.
(5) L-Ribulose 5-phosphate <=> D-Xylulose 5-phosphate (R05850, EC 5.1.3.4). Catalysed by L-ribulose-5-phosphate 4-epimerase: APP7_1765.

[Further reactions]
  L-Gulonate <=> L-Gulono-1,4-lactone. L-Gulono-1,4-lactone + H2O <=> L-Gulonate (R02933, EC 3.1.1.17). Catalysed by gluconolactonase: APP7_1627.
  D-Glucuronolactone <=> D-Glucarate. D-Glucuronolactone + NAD+ + 2 H2O <=> D-Glucarate + NADH + H+ (R02957, EC 1.2.1.3). Catalysed by aldehyde dehydrogenase (NAD+): aldA (APP7_2098).
  2,5-Dioxopentanoate <=> 2-Oxoglutarate. 2,5-Dioxopentanoate + NADP+ + H2O <=> 2-Oxoglutarate + NADPH + H+ (R00264, EC 1.2.1.3). Catalysed by aldehyde dehydrogenase (NAD+): aldA.
  3-Dehydro-L-gulonate <=> (4R,5S)-4,5,6-Trihydroxy-2,3-dioxohexanoate. 3-Dehydro-L-gulonate + NAD+ <=> (4R,5S)-4,5,6-Trihydroxy-2,3-dioxohexanoate + NADH + H+ (R02637, EC 1.1.1.130). Catalysed by 3-dehydro-L-gulonate 2-dehydrogenase: APP7_1635.
  3-Dehydro-L-gulonate <=> (4R,5S)-4,5,6-Trihydroxy-2,3-dioxohexanoate. 3-Dehydro-L-gulonate + NADP+ <=> (4R,5S)-4,5,6-Trihydroxy-2,3-dioxohexanoate + NADPH + H+ (R02639, EC 1.1.1.130). Catalysed by 3-dehydro-L-gulonate 2-dehydrogenase: APP7_1635.
  3-Dehydro-L-gulonate => 3-Dehydro-L-gulonate 6-phosphate. 3-Dehydro-L-gulonate + ATP <=> 3-Dehydro-L-gulonate 6-phosphate + ADP (R07127, EC 2.7.1.53). Catalysed by L-xylulokinase: lyx (APP7_1626).

[Modules complete in this genome]
  Ascorbate degradation, ascorbate => D-xylulose-5P (M00550)
